De Novo Triacylglycerol Biosynthesis TG(15:0/18:0/20:4(5Z,8Z,11Z,14Z)) (SMP0073583, PW074599)

Organism: Bos taurus
Category: Metabolic

Description
A triglyceride (TG, triacylglycerol, TAG, or triacylglyceride) is an ester derived from glycerol and three fatty acids. Triglycerides are the main constituents of body fat in humans and other animals, as well as vegetable fat. They are also present in the blood to enable the bidirectional transference of adipose fat and blood glucose from the liver, and are a major component of human skin oils (Wikipedia). De novo biosynthesis of triglycerides is also known as the phosphatidic acid pathway, and it is mainly associated with the liver and adipose tissue. All membrane-localized enzymes are coloured dark green in the image. First, dihydroxyacetone phosphate (or glycerone phosphate) from glycolysis is used by the cytosolic enzyme glycerol-3-phosphate dehydrogenase [NAD(+)] to synthesize sn-glycerol 3-phosphate. Second, the mitochondrial outer membrane enzyme glycerol-3-phosphate acyltransferase esterifies an acyl-group to the sn-1 position of sn-glycerol 3-phosphate to form 1-acyl-sn-glycerol 3-phosphate (lysophosphatidic acid or LPA). The next three steps are localized to the endoplasmic reticulum membrane. The enzyme 1-acyl-sn-glycerol-3-phosphate acyltransferase converts LPA into phosphatidic acid (1,2-diacyl-sn-glycerol 3-phosphate) by esterifying an acyl-group to the sn-2 position of the glycerol backbone. Next, magnesium-dependent phosphatidate phosphatase catalyzes the conversion of phosphatidic acid into diacylglycerol. Last, the enzyme diacylglycerol O-acyltransferase synthesizes triacylglycerol from diacylglycerol and a fatty acyl-CoA.

Proteins
Glycerol-3-phosphate dehydrogenase [NAD(+)], cytoplasmic (GPD1, Q5EA88); Dihydroxyacetone phosphate acyltransferase (GNPAT, A4IF87); Lipin 1 (LPIN1, E1BPE8); Diacylglycerol O-acyltransferase 1 (DGAT1, Q8MK44); 1-acyl-sn-glycerol-3-phosphate acyltransferase alpha (AGPAT1, Q95JH2)

Metabolites
Arachidonyl-CoA; Coenzyme A; DG(15:0/18:0/0:0); Dihydroxyacetone phosphate; Glycerol 3-phosphate; Hydrogen Ion; LPA(15:0/0:0); NAD; NADH; PA(15:0/18:0); Pentadecanoyl-CoA; Phosphate; Stearoyl-CoA; TG(15:0/18:0/20:4(5Z,8Z,11Z,14Z)); Water

Steps
1. NADH + Dihydroxyacetone phosphate + Hydrogen Ion => NAD + Glycerol 3-phosphate; catalyst: Glycerol-3-phosphate dehydrogenase [NAD(+)], cytoplasmic (GPD1)
2. Pentadecanoyl-CoA + Glycerol 3-phosphate => Coenzyme A + LPA(15:0/0:0); catalyst: Dihydroxyacetone phosphate acyltransferase (GNPAT)
3. Transport: LPA(15:0/0:0) [Mitochondrial Outer Membrane] => LPA(15:0/0:0) [Endoplasmic Reticulum Membrane]
4. Stearoyl-CoA + LPA(15:0/0:0) => Coenzyme A + PA(15:0/18:0); catalyst: 1-acyl-sn-glycerol-3-phosphate acyltransferase alpha (AGPAT1)
5. PA(15:0/18:0) + Water => DG(15:0/18:0/0:0) + Phosphate; catalyst: Lipin 1 (LPIN1)
6. DG(15:0/18:0/0:0) + Arachidonyl-CoA => Coenzyme A + TG(15:0/18:0/20:4(5Z,8Z,11Z,14Z)); catalyst: Diacylglycerol O-acyltransferase 1 (DGAT1)

Linked pathways
Glycolysis via Dihydroxyacetone phosphate